# Valine, leucine and isoleucine biosynthesis - Pseudomonas solani PSBB082
KEGG pathway psob00290
Organism: Pseudomonas solani PSBB082 (Prokaryotes > Bacteria > other Gammaproteobacteria > Pseudomonas)
Derived from the reference map by orthology, which does not show that the pathway is active here.
Only part of this genome's gene assignments is listed here.
Class: Metabolism > Amino acid metabolism

Reactions
Pyruvate => (S)-2-Acetolactate. (S)-2-Acetolactate + CO2 <=> 2 Pyruvate (R00226, EC 2.2.1.6). Catalysed by acetolactate synthase I/III small subunit: ilvN (ACSC9U_30215).
2-Oxobutanoate => (S)-2-Aceto-2-hydroxybutanoate. Pyruvate + 2-Oxobutanoate <=> (S)-2-Aceto-2-hydroxybutanoate + CO2 (R08648, EC 2.2.1.6). Catalysed by acetolactate synthase I/III small subunit: ilvN.
L-Threonine => 2-Oxobutanoate. L-Threonine <=> 2-Oxobutanoate + Ammonia (R00996, EC 4.3.1.19). Catalysed by threonine dehydratase: ilvA (ACSC9U_23920), ilvA (ACSC9U_27360).
(R)-2-Methylmalate => 2-Methylmaleate. (R)-2-Methylmalate <=> 2-Methylmaleate + H2O (R03896, EC 4.2.1.35). Catalysed by 3-isopropylmalate/(R)-2-methylmalate dehydratase small subunit: leuD (ACSC9U_16900).
2-Methylmaleate => D-erythro-3-Methylmalate. 2-Methylmaleate + H2O <=> D-erythro-3-Methylmalate (R03898, EC 4.2.1.35). Catalysed by 3-isopropylmalate/(R)-2-methylmalate dehydratase small subunit: leuD.
D-erythro-3-Methylmalate => 2-Oxobutanoate. 2-Oxobutanoate + CO2 + NADH + H+ <=> D-erythro-3-Methylmalate + NAD+ (R00994, EC 1.1.1.85). Catalysed by 3-isopropylmalate dehydrogenase: leuB (ACSC9U_16890).
alpha-Isopropylmalate <=> 2-Isopropylmaleate. alpha-Isopropylmalate <=> 2-Isopropylmaleate + H2O (R03968, EC 4.2.1.33). Catalysed by 3-isopropylmalate/(R)-2-methylmalate dehydratase small subunit: leuD.
(2R,3S)-3-Isopropylmalate <=> 2-Isopropylmaleate. (2R,3S)-3-Isopropylmalate <=> 2-Isopropylmaleate + H2O (R04001, EC 4.2.1.33). Catalysed by 3-isopropylmalate/(R)-2-methylmalate dehydratase small subunit: leuD.
(2R,3S)-3-Isopropylmalate <=> (2S)-2-Isopropyl-3-oxosuccinate. (2R,3S)-3-Isopropylmalate + NAD+ <=> (2S)-2-Isopropyl-3-oxosuccinate + NADH + H+ (R04426, EC 1.1.1.85). Catalysed by 3-isopropylmalate dehydrogenase: leuB.
3-Methyl-2-oxobutanoic acid => L-Valine. L-Valine + H2O + NAD+ <=> 3-Methyl-2-oxobutanoic acid + Ammonia + NADH + H+ (R01434, EC 1.4.1.9). Catalysed by leucine dehydrogenase: ACSC9U_00775.
(S)-3-Methyl-2-oxopentanoic acid => L-Isoleucine. L-Isoleucine + NAD+ + H2O <=> (S)-3-Methyl-2-oxopentanoic acid + Ammonia + NADH + H+ (R02196, EC 1.4.1.9). Catalysed by leucine dehydrogenase: ACSC9U_00775.
L-Leucine <=> 4-Methyl-2-oxopentanoate. L-Leucine + H2O + NAD+ <=> 4-Methyl-2-oxopentanoate + Ammonia + NADH + H+ (R01088, EC 1.4.1.9). Catalysed by leucine dehydrogenase: ACSC9U_00775.

Modules complete in this genome
Isoleucine biosynthesis, threonine => 2-oxobutanoate => isoleucine (M00570)
